Acyl-CoA hydrolysis in Homo sapiens
Subsystem of blankName (saracardoso/Metabolic_Models), a genome-scale metabolic model of Homo sapiens. It holds 62 reactions and 8 genes.

1. MAR00154, EC 3.1.2.2
   H2O + propanoyl-CoA → CoA + H+ + propanoate  (cytosol)
   Genes: ACOT7 or ACOT2 or ACOT9 or BAAT or ACOT4 or ACOT1 or ACOT6
   Evidence: PMID 11013297, 11013297 Closed in the default model.

2. MAR00189, EC 3.1.2.2
   H2O + lauroyl-CoA → CoA + H+ + lauric acid  (cytosol)
   Genes: ACOT7 or ACOT2 or BAAT or ACOT4 or ACOT1 or ACOT6 Closed in the default model.

3. MAR00193, EC 3.1.2.2
   H2O + tridecanoyl-CoA → CoA + H+ + tridecylic acid  (cytosol)
   Genes: ACOT7 or ACOT2 or BAAT or ACOT4 or ACOT1 or ACOT6 Closed in the default model.

4. MAR00197, EC 3.1.2.2
   H2O + myristoyl-CoA → CoA + H+ + myristic acid  (cytosol)
   Genes: ACOT7 or ACOT2 or BAAT or ACOT4 or ACOT1 or ACOT6 Closed in the default model.

5. MAR00201, EC 3.1.2.2
   (9E)-tetradecenoyl-CoA + H2O → (9E)-tetradecenoic acid + CoA + H+  (cytosol)
   Genes: ACOT7 or ACOT2 or BAAT or ACOT4 or ACOT1 or ACOT6 Closed in the default model.

6. MAR00206, EC 3.1.2.2
   (7Z)-tetradecenoyl-CoA + H2O → (7Z)-tetradecenoic acid + CoA + H+  (cytosol)
   Genes: ACOT7 or ACOT2 or BAAT or ACOT4 or ACOT1 or ACOT6 Closed in the default model.

7. MAR00210, EC 3.1.2.2
   5-tetradecenoyl-CoA + H2O → CoA + H+ + physeteric acid  (cytosol)
   Genes: ACOT7 or ACOT2 or BAAT or ACOT4 or ACOT1 or ACOT6 Closed in the default model.

8. MAR00214, EC 3.1.2.2
   H2O + pentadecanoyl-CoA → CoA + H+ + pentadecylic acid  (cytosol)
   Genes: ACOT7 or ACOT2 or BAAT or ACOT4 or ACOT1 or ACOT6 Closed in the default model.

9. MAR00223, EC 3.1.2.2
   H2O + palmitoyl-CoA → CoA + H+ + palmitate  (cytosol)
   Genes: ACOT7 or ACOT2 or BAAT or ACOT4 or ACOT1 or ACOT6 Closed in the default model.

10. MAR00230, EC 3.1.2.2
   H2O + palmitoleoyl-CoA → CoA + H+ + palmitolate  (cytosol)
   Genes: ACOT7 or ACOT2 or BAAT or ACOT4 or ACOT1 or ACOT6 Closed in the default model.

11. MAR00234, EC 3.1.2.2
   7-hexadecenoyl-CoA + H2O → 7-palmitoleic acid + CoA + H+  (cytosol)
   Genes: ACOT7 or ACOT2 or BAAT or ACOT4 or ACOT1 or ACOT6 Closed in the default model.

12. MAR00238, EC 3.1.2.2
   H2O + heptadecanoyl-CoA → CoA + H+ + margaric acid  (cytosol)
   Genes: ACOT7 or ACOT2 or BAAT or ACOT4 or ACOT1 or ACOT6 Closed in the default model.

13. MAR00242, EC 3.1.2.2
   (10Z)-heptadecenoyl-CoA + H2O → (10Z)-heptadecenoic acid + CoA + H+  (cytosol)
   Genes: ACOT7 or ACOT2 or BAAT or ACOT4 or ACOT1 or ACOT6 Closed in the default model.

14. MAR00246, EC 3.1.2.2
   9-heptadecenoyl-CoA + H2O → 9-heptadecylenic acid + CoA + H+  (cytosol)
   Genes: ACOT7 or ACOT2 or BAAT or ACOT4 or ACOT1 or ACOT6 Closed in the default model.

15. MAR00250, EC 3.1.2.2
   H2O + stearoyl-CoA → CoA + H+ + stearate  (cytosol)
   Genes: ACOT7 or ACOT2 or BAAT or ACOT4 or ACOT1 or ACOT6
   Evidence: PMID 10092594, 9153233, 16103133, 16940157, 16103133, 16940157, 10578051, 16103133, 16940157, 16103133, 16940157, 16103133, 16940157, 16940157 Closed in the default model.

16. MAR00256, EC 3.1.2.2
   (13Z)-octadecenoyl-CoA + H2O → (13Z)-octadecenoic acid + CoA + H+  (cytosol)
   Genes: ACOT7 or ACOT2 or BAAT or ACOT4 or ACOT1 or ACOT6 Closed in the default model.

17. MAR00260, EC 3.1.2.2
   cis-vaccenoyl-CoA + H2O → cis-vaccenic acid + CoA + H+  (cytosol)
   Genes: ACOT7 or ACOT2 or BAAT or ACOT4 or ACOT1 or ACOT6 Closed in the default model.

18. MAR00264, EC 3.1.2.2
   H2O + oleoyl-CoA → CoA + H+ + oleate  (cytosol)
   Genes: ACOT7 or ACOT2 or BAAT or ACOT4 or ACOT1 or ACOT6 Closed in the default model.

19. MAR00268, EC 3.1.2.2
   (9E)-octadecenoyl-CoA + H2O → CoA + elaidate + H+  (cytosol)
   Genes: ACOT7 or ACOT2 or BAAT or ACOT4 or ACOT1 or ACOT6 Closed in the default model.

20. MAR00272, EC 3.1.2.2
   (7Z)-octadecenoyl-CoA + H2O → (7Z)-octadecenoic acid + CoA + H+  (cytosol)
   Genes: ACOT7 or ACOT2 or BAAT or ACOT4 or ACOT1 or ACOT6 Closed in the default model.

21. MAR00276, EC 3.1.2.2
   (6Z,9Z)-octadecadienoyl-CoA + H2O → (6Z,9Z)-octadecadienoic acid + CoA + H+  (cytosol)
   Genes: ACOT7 or ACOT2 or BAAT or ACOT4 or ACOT1 or ACOT6 Closed in the default model.

22. MAR00280, EC 3.1.2.2
   H2O + nonadecanoyl-CoA → CoA + H+ + nonadecylic acid  (cytosol)
   Genes: ACOT7 or ACOT2 or BAAT or ACOT4 or ACOT1 or ACOT6 Closed in the default model.

23. MAR00284, EC 3.1.2.2
   eicosanoyl-CoA + H2O → CoA + eicosanoate + H+  (cytosol)
   Genes: ACOT7 or ACOT2 or BAAT or ACOT4 or ACOT1 or ACOT6
   Evidence: PMID 10092594, 9153233, 16103133, 16940157, 16103133, 16940157, 10578051, 16103133, 16940157, 16103133, 16940157, 16103133, 16940157, 16940157 Closed in the default model.

24. MAR00290, EC 3.1.2.2
   (13Z)-eicosenoyl-CoA + H2O → (13Z)-eicosenoic acid + CoA + H+  (cytosol)
   Genes: ACOT7 or ACOT2 or BAAT or ACOT4 or ACOT1 or ACOT6 Closed in the default model.

25. MAR00294, EC 3.1.2.2
   (11Z)-eicosenoyl-CoA + H2O → cis-gondoic acid + CoA + H+  (cytosol)
   Genes: ACOT7 or ACOT2 or BAAT or ACOT4 or ACOT1 or ACOT6 Closed in the default model.

26. MAR00298, EC 3.1.2.2
   9-eicosenoyl-CoA + H2O → 9-eicosenoic acid + CoA + H+  (cytosol)
   Genes: ACOT7 or ACOT2 or BAAT or ACOT4 or ACOT1 or ACOT6 Closed in the default model.

27. MAR00302, EC 3.1.2.2
   (8Z,11Z)-eicosadienoyl-CoA + H2O → 8,11-eicosadienoic acid + CoA + H+  (cytosol)
   Genes: ACOT7 or ACOT2 or BAAT or ACOT4 or ACOT1 or ACOT6 Closed in the default model.

28. MAR00306, EC 3.1.2.2
   (5Z,8Z,11Z)-eicosatrienoyl-CoA + H2O → CoA + H+ + mead acid  (cytosol)
   Genes: ACOT7 or ACOT2 or BAAT or ACOT4 or ACOT1 or ACOT6 Closed in the default model.

29. MAR00310, EC 3.1.2.2
   H2O + heneicosanoyl-CoA → CoA + H+ + henicosanoic acid  (cytosol)
   Genes: ACOT7 or ACOT2 or BAAT or ACOT4 or ACOT1 or ACOT6 Closed in the default model.

30. MAR00314, EC 3.1.2.2
   docosanoyl-CoA + H2O → behenic acid + CoA + H+  (cytosol)
   Genes: ACOT7 or ACOT2 or BAAT or ACOT4 or ACOT1 or ACOT6
   Evidence: PMID 10092594, 9153233, 16103133, 16940157, 16103133, 16940157, 10578051, 16103133, 16940157, 16103133, 16940157, 16103133, 16940157, 16940157 Closed in the default model.

31. MAR00320, EC 3.1.2.2
   (13Z)-docosenoyl-CoA + H2O → cis-erucic acid + CoA + H+  (cytosol)
   Genes: ACOT7 or ACOT2 or BAAT or ACOT4 or ACOT1 or ACOT6 Closed in the default model.

32. MAR00324, EC 3.1.2.2
   (11Z)-docosenoyl-CoA + H2O → cis-cetoleic acid + CoA + H+  (cytosol)
   Genes: ACOT7 or ACOT2 or BAAT or ACOT4 or ACOT1 or ACOT6 Closed in the default model.

33. MAR00328, EC 3.1.2.2
   H2O + tricosanoyl-CoA → CoA + H+ + tricosanoic acid  (cytosol)
   Genes: ACOT7 or ACOT2 or BAAT or ACOT4 or ACOT1 or ACOT6 Closed in the default model.

34. MAR00332, EC 3.1.2.2
   H2O + tetracosanoyl-CoA → CoA + H+ + lignocerate  (cytosol)
   Genes: ACOT7 or ACOT2 or BAAT or ACOT4 or ACOT1 or ACOT6
   Evidence: PMID 10092594, 9153233, 16103133, 16940157, 16103133, 16940157, 10578051, 16103133, 16940157, 16103133, 16940157, 16103133, 16940157, 16940157 Closed in the default model.

35. MAR00338, EC 3.1.2.2
   (15Z)-tetracosenoyl-CoA + H2O → CoA + H+ + nervonic acid  (cytosol)
   Genes: ACOT7 or ACOT2 or BAAT or ACOT4 or ACOT1 or ACOT6 Closed in the default model.

36. MAR00342, EC 3.1.2.2
   H2O + hexacosanoyl-CoA → cerotic acid + CoA + H+  (cytosol)
   Genes: ACOT7 or ACOT2 or BAAT or ACOT4 or ACOT1 or ACOT6 Closed in the default model.

37. MAR00346, EC 3.1.2.2
   H2O + hexacosenoyl-CoA → CoA + H+ + ximenic acid  (cytosol)
   Genes: ACOT7 or ACOT2 or BAAT or ACOT4 or ACOT1 or ACOT6 Closed in the default model.

38. MAR00350, EC 3.1.2.2
   H2O + linolenoyl-CoA → CoA + H+ + linolenate  (cytosol)
   Genes: ACOT7 or ACOT2 or BAAT or ACOT4 or ACOT1 or ACOT6 Closed in the default model.

39. MAR00354, EC 3.1.2.2
   (6Z,9Z,12Z,15Z)-octadecatetraenoyl-CoA + H2O → CoA + H+ + stearidonic acid  (cytosol)
   Genes: ACOT7 or ACOT2 or BAAT or ACOT4 or ACOT1 or ACOT6 Closed in the default model.

40. MAR00358, EC 3.1.2.2
   (8Z,11Z,14Z,17Z)-eicosatetraenoyl-CoA + H2O → CoA + H+ + omega-3-arachidonic acid  (cytosol)
   Genes: ACOT7 or ACOT2 or BAAT or ACOT4 or ACOT1 or ACOT6 Closed in the default model.

41. MAR00362, EC 3.1.2.2
   (5Z,8Z,11Z,14Z,17Z)-eicosapentaenoyl-CoA + H2O → CoA + EPA + H+  (cytosol)
   Genes: ACOT7 or ACOT2 or BAAT or ACOT4 or ACOT1 or ACOT6 Closed in the default model.

42. MAR00366, EC 3.1.2.2
   (7Z,10Z,13Z,16Z,19Z)-docosapentaenoyl-CoA + H2O → CoA + DPA + H+  (cytosol)
   Genes: ACOT7 or ACOT2 or BAAT or ACOT4 or ACOT1 or ACOT6 Closed in the default model.

43. MAR00370, EC 3.1.2.2
   (9Z,12Z,15Z,18Z,21Z)-tetracosapentaenoyl-CoA + H2O → (9Z,12Z,15Z,18Z,21Z)-TPA + CoA + H+  (cytosol)
   Genes: ACOT7 or ACOT2 or BAAT or ACOT4 or ACOT1 or ACOT6 Closed in the default model.

44. MAR00374, EC 3.1.2.2
   (6Z,9Z,12Z,15Z,18Z,21Z)-tetracosahexaenoyl-CoA + H2O → (6Z,9Z,12Z,15Z,18Z,21Z)-THA + CoA + H+  (cytosol)
   Genes: ACOT7 or ACOT2 or BAAT or ACOT4 or ACOT1 or ACOT6 Closed in the default model.

45. MAR00378, EC 3.1.2.2
   (4Z,7Z,10Z,13Z,16Z,19Z)-docosahexaenoyl-CoA + H2O → CoA + DHA + H+  (cytosol)
   Genes: ACOT7 or ACOT2 or BAAT or ACOT4 or ACOT1 or ACOT6 Closed in the default model.

46. MAR00382, EC 3.1.2.2
   (11Z,14Z,17Z)-eicosatrienoyl-CoA + H2O → (11Z,14Z,17Z)-eicosatrienoic acid + CoA + H+  (cytosol)
   Genes: ACOT7 or ACOT2 or BAAT or ACOT4 or ACOT1 or ACOT6 Closed in the default model.

47. MAR00386, EC 3.1.2.2
   13,16,19-docosatrienoyl-CoA + H2O → 13,16,19-docosatrienoic acid + CoA + H+  (cytosol)
   Genes: ACOT7 or ACOT2 or BAAT or ACOT4 or ACOT1 or ACOT6 Closed in the default model.

48. MAR00390, EC 3.1.2.2
   10,13,16,19-docosatetraenoyl-CoA + H2O → 10,13,16,19-docosatetraenoic acid + CoA + H+  (cytosol)
   Genes: ACOT7 or ACOT2 or BAAT or ACOT4 or ACOT1 or ACOT6 Closed in the default model.

49. MAR00394, EC 3.1.2.2
   12,15,18,21-tetracosatetraenoyl-CoA + H2O → 12,15,18,21-tetracosatetraenoic acid + CoA + H+  (cytosol)
   Genes: ACOT7 or ACOT2 or BAAT or ACOT4 or ACOT1 or ACOT6 Closed in the default model.

50. MAR00398, EC 3.1.2.2
   H2O + linoleoyl-CoA → CoA + H+ + linoleate  (cytosol)
   Genes: ACOT7 or ACOT2 or BAAT or ACOT4 or ACOT1 or ACOT6 Closed in the default model.

51. MAR00402, EC 3.1.2.2
   gamma-linolenoyl-CoA + H2O → CoA + gamma-linolenate + H+  (cytosol)
   Genes: ACOT7 or ACOT2 or BAAT or ACOT4 or ACOT1 or ACOT6 Closed in the default model.

52. MAR00406, EC 3.1.2.2
   dihomo-gamma-linolenoyl-CoA + H2O → CoA + dihomo-gamma-linolenate + H+  (cytosol)
   Genes: ACOT7 or ACOT2 or BAAT or ACOT4 or ACOT1 or ACOT6 Closed in the default model.

53. MAR00410, EC 3.1.2.2
   arachidonyl-CoA + H2O → arachidonate + CoA + H+  (cytosol)
   Genes: ACOT7 or ACOT2 or BAAT or ACOT4 or ACOT1 or ACOT6 Closed in the default model.

54. MAR00414, EC 3.1.2.2
   (7Z,10Z,13Z,16Z)-docosatetraenoyl-CoA + H2O → adrenic acid + CoA + H+  (cytosol)
   Genes: ACOT7 or ACOT2 or BAAT or ACOT4 or ACOT1 or ACOT6 Closed in the default model.

55. MAR00418, EC 3.1.2.2
   (9Z,12Z,15Z,18Z)-tetracosatetraenoyl-CoA + H2O → (9Z,12Z,15Z,18Z)-TTA + CoA + H+  (cytosol)
   Genes: ACOT7 or ACOT2 or BAAT or ACOT4 or ACOT1 or ACOT6 Closed in the default model.

56. MAR00422, EC 3.1.2.2
   (6Z,9Z,12Z,15Z,18Z)-tetracosapentaenoyl-CoA + H2O → (6Z,9Z,12Z,15Z,18Z)-TPA + CoA + H+  (cytosol)
   Genes: ACOT7 or ACOT2 or BAAT or ACOT4 or ACOT1 or ACOT6 Closed in the default model.

57. MAR00426, EC 3.1.2.2
   (4Z,7Z,10Z,13Z,16Z)-docosapentaenoyl-CoA + H2O → (4Z,7Z,10Z,13Z,16Z)-DPA + CoA + H+  (cytosol)
   Genes: ACOT7 or ACOT2 or BAAT or ACOT4 or ACOT1 or ACOT6 Closed in the default model.

58. MAR00430, EC 3.1.2.2
   (11Z,14Z)-eicosadienoyl-CoA + H2O → (11Z,14Z)-eicosadienoic acid + CoA + H+  (cytosol)
   Genes: ACOT7 or ACOT2 or BAAT or ACOT4 or ACOT1 or ACOT6 Closed in the default model.

59. MAR00434, EC 3.1.2.2
   (13Z,16Z)-docosadienoyl-CoA + H2O → (13Z,16Z)-docosadienoic acid + CoA + H+  (cytosol)
   Genes: ACOT7 or ACOT2 or BAAT or ACOT4 or ACOT1 or ACOT6 Closed in the default model.

60. MAR00438, EC 3.1.2.2
   10,13,16-docosatrienoyl-CoA + H2O → 10,13,16-docosatriynoic acid + CoA + H+  (cytosol)
   Genes: ACOT7 or ACOT2 or BAAT or ACOT4 or ACOT1 or ACOT6 Closed in the default model.

61. MAR03475, EC 3.1.2.27
   acetyl-CoA + H2O → acetate + CoA + H+  (peroxisome)
   Genes: ACOT8
   Evidence: PMID 10092594, 16756494

62. MAR03477
   formyl-CoA + H2O → CoA + formate + H+  (cytosol)
   Evidence: PMID 9166898